bin_038 (David-Lee86/min-com-choc): (5Z)-dodecenoate biosynthesis I
Organism: an organism or community that the file does not name
6 reactions and 16 genes.

reaction | equation | compartment | EC | gene rule | PMID
(3R)-3-hydroxydecanoyl-[acyl-carrier protein] hydro-lyase | a (3R)-3-hydroxydecanoyl-[acp] → a (2E)-dec-2-enoyl-[acp] + H2O | cytosol | - | (bin_038_contig2_76924_77118_-) or (bin_038_contig2_77189_77443_-) | -
FabM | a (2E)-dec-2-enoyl-[acp] ⇌ a (3Z)-dec-3-enoyl-[acp] | cytosol | - | (bin_038_contig2_76924_77118_-) or (bin_038_contig2_77189_77443_-) | -
RXN0-2141 | a (3Z)-dec-3-enoyl-[acp] + a malonyl-[acp] + H+ → a (5Z)-3-oxododec-5-enoyl-[acp] + a soluble [acyl-carrier protein] + CO2 | cytosol | - | (bin_038_contig2_145298_146302_+) or (bin_038_contig2_195765_196559_+) or (bin_038_contig2_147687_148856_+) or (bin_038_contig2_198730_199971_+) | -
RXN0-2142 | a (5Z)-3-oxododec-5-enoyl-[acp] + NADPH + H+ → a (3R,5Z)-3-hydroxydodec-5-enoyl-[acp] + NADP+ | cytosol | - | (bin_038_contig2_197519_197953_+) or (bin_038_contig2_147143_147625_+) or (bin_038_contig41_249402_250046_-) or (bin_038_contig2_197883_198254_+) or (bin_038_contig2_291626_292372_+) or (bin_038_contig6_2140602_2140844_+) or (bin_038_contig2_146893_147108_+) or (bin_038_contig6_2140415_2140597_+) | -
RXN0-2144 | a (3R,5Z)-3-hydroxydodec-5-enoyl-[acp] → H2O + a (2E,5Z)-dodeca-3,5-dienoyl-[acp] | cytosol | - | (bin_038_contig2_76924_77118_-) or (bin_038_contig2_77189_77443_-) | -
enoyl-[acyl-carrier-protein] reductase | a (2E,5Z)-dodeca-3,5-dienoyl-[acp] + NADH + H+ → NAD+ + a (5Z)-dodec-5-enoyl-[acp] | cytosol | - | (bin_038_contig6_2301829_2302317_+) or (bin_038_contig6_641026_642204_-) | -

Genes: bin_038_contig2_76924_77118_-, bin_038_contig2_77189_77443_-, bin_038_contig6_2301829_2302317_+, bin_038_contig6_641026_642204_-, bin_038_contig2_197519_197953_+, bin_038_contig2_147143_147625_+, bin_038_contig41_249402_250046_-, bin_038_contig2_197883_198254_+, bin_038_contig2_291626_292372_+, bin_038_contig6_2140602_2140844_+, bin_038_contig2_146893_147108_+, bin_038_contig6_2140415_2140597_+, bin_038_contig2_145298_146302_+, bin_038_contig2_195765_196559_+, bin_038_contig2_147687_148856_+, bin_038_contig2_198730_199971_+